Peptidoglycan biosynthesis in Methylotuvimicrobium alcaliphilum
Subsystem of Methylomicrobium (SergioBordel/ModelsMethanotrophs), a genome-scale metabolic model of Methylotuvimicrobium alcaliphilum. It holds 7 reactions and 5 genes.
The model file names no subsystems; reactions are grouped by the subsystem or pathway that their identifiers have in BiGG, VMH, KEGG or MetaCyc, so a group may be only a fragment of its pathway.

reaction | equation | compartment | EC | gene rule | PMID
rxn02009_c0: UDP N acetylmuramoyl L alanyl D glutamate L lysine gamma ligase ADP forming | ATP + L-Lysine + UDP-N-acetylmuramoyl-L-alanyl-D-glutamate ⇌ ADP + Phosphate + H+ + UDP-N-acetylmuramoyl-L-alanyl-D-glutamyl-L-lysine | cytosol_0 | 6.3.2.7 | 6666666.308629.peg.1449 | -
rxn03901_c0: Undecaprenyl-diphosphate phosphohydrolase | H2O + Bactoprenyl diphosphate → Phosphate + 2 H+ + Undecaprenylphosphate | cytosol_0 | 3.6.1.27 | 6666666.308629.peg.1547 | -
rxn03903_c0: UDPMurAcoyl L Ala D gamma Glu L Lys D Ala D Ala undecaprenyl phosphate phospho N acetylmuramoyl pentapeptide transferase | Undecaprenylphosphate + UDPMurAc(oyl-L-Ala-D-gamma-Glu-L-Lys-D-Ala-D-Ala) ⇌ UMP + MurAc(oyl-L-Ala-D-gamma-Glu-L-Lys-D-Ala-D-Ala)-diphospho- undecaprenol | cytosol_0 | 2.7.8.13 | 6666666.308629.peg.3848 | -
rxn03904_c0: UDP N acetylmuramoyl L alanyl gamma D glutamyl meso 2 6 diaminopimeloyl D alanyl D alanine undecaprenyl phosphate phospho N acetylmuramoyl pentapeptide transferase | Undecaprenylphosphate + UDP-N-acetylmuramoyl-L-alanyl-D-glutamyl-6-carboxy-L-lysyl-D-alanyl- D-alanine ⇌ UMP + Undecaprenyl-diphospho-N-acetylmuramoyl-L-alanyl-D-glutamyl-meso-2-6-diaminopimeloyl-D-alanyl-D-alanine | cytosol_0 | 2.7.8.13 | 6666666.308629.peg.3848 | -
rxn03408_c0: UDP N acetyl D glucosamine undecaprenyl diphospho N acetylmuramoyl L alanyl gamma D glutamyl meso 2 6 diaminopimeloyl D alanyl D alanine 4 beta N acetylglucosaminlytransferase | UDP-N-acetylglucosamine + Undecaprenyl-diphospho-N-acetylmuramoyl-L-alanyl-D-glutamyl-meso-2-6-diaminopimeloyl-D-alanyl-D-alanine ⇌ UDP + Undecaprenyl-diphospho-N-acetylmuramoyl--N-acetylglucosamine-L-ala-D-glu-meso-2-6-diaminopimeloyl-D-ala-D-ala | cytosol_0 | 2.4.1.227 | - | -
rxn03933_c0: UDP N acetyl D glucosamine N acetyl alpha D muramyloyl L Ala gamma D Glu L Lys D Ala D Ala diphosphoundecaprenol 4 beta N acetylglucosaminlytransferase | UDP-N-acetylglucosamine + MurAc(oyl-L-Ala-D-gamma-Glu-L-Lys-D-Ala-D-Ala)-diphospho- undecaprenol ⇌ UDP + Undecaprenyl-diphospho-N-acetylmuramoyl-(N-acetylglucosamine)-L-alanyl-gamma-D-glutamyl-L-lysyl-D-alanyl-D-alanine | cytosol_0 | 2.4.1.227 | 6666666.308629.peg.3845 | -
rxn03407_c0: Undecaprenyl diphospho N acetylmuramoyl N acetylglucosamine L alanyl gamma D glutamyl L lysyl D alanyl D alanine ammonia ligase ADP forming | ATP + NH3 + Undecaprenyl-diphospho-N-acetylmuramoyl-(N-acetylglucosamine)-L-alanyl-gamma-D-glutamyl-L-lysyl-D-alanyl-D-alanine → ADP + Phosphate + H+ + Undecaprenyl-diphospho-N-acetylmuramoyl-(N-acetylglucosamine)-L-alanyl-D-isoglutaminyl-L-lysyl-D-alanyl-D-alanine | cytosol_0 | 6.3.5.- | 6666666.308629.peg.902 | -

Genes: 6666666.308629.peg.3848, 6666666.308629.peg.1449, 6666666.308629.peg.902, 6666666.308629.peg.3845, 6666666.308629.peg.1547